Reactions with no subsystem in Acetobacter aceti
Subsystem of Acetobacter_aceti_SEED_model (sandialabs/RetSynth), a genome-scale metabolic model of Acetobacter aceti. It holds 148 reactions.

1. rxn04132
   H2O + 5-Hydroxyisourate => CO2 + (R)-Allantoin  (cytosol_0)
   Genes: unknown gene

2. rxn04133
   H2O + 5-Hydroxyisourate => Allantoin + CO2  (cytosol_0)
   Genes: unknown gene

3. Protein biosynthesis
   => Protein biosynthesis  (cytosol_0)
   Genes: unknown gene

4. GramPositiveBiomass auto biomass
   0.00180606 Stearoyllipoteichoic acid (n=24), linked, glucose substituted + 0.00858713 Dianteisoheptadecanoylphosphatidylglycerol + 0.00793966 FAD + 0.00793966 2-Demethylmenaquinone 8 + 0.270429 L-Isoleucine + 0.409331 Glycine + 0.00858713 Diisoheptadecanoylphosphatidylethanolamine + 0.00793966 NADP + 0.267561 L-Alanine + Protein biosynthesis + 0.056954 L-Cysteine + 0.00858713 Diisoheptadecanoylphosphatidylglycerol + 0.00793966 Zn2+ + 37.16 H2O + 0.00180606 Anteisoheptadecanoyllipoteichoic acid (n=24), linked, unsubstituted + 0.113498 L-Methionine + 0.176189 L-Phenylalanine + 0.0150121 dGTP + 0.00180606 Peptidoglycan polymer (n subunits) + 0.11104 L-Tyrosine + 0.00793966 CoA + 0.00858713 Dianteisoheptadecanoylphosphatidylethanolamine + 0.00793966 Siroheme + 0.0424026 GTP + 0.00793966 Cl- + 0.00793966 5-Methyltetrahydrofolate + 0.161028 L-Proline + 0.0282247 UTP + 0.00793966 Tetrahydrofolate + 0.00793966 Cu2+ + 0.307716 L-Valine + 0.00858713 Stearoylcardiolipin (B. subtilis) + 0.00180606 Isoheptadecanoyllipoteichoic acid (n=24), linked, glucose substituted + 0.00793966 10-Formyltetrahydrofolate + 0.00180606 glycerol teichoic acid (n=45), linked, glucose substituted + 0.00180606 Isoheptadecanoyllipoteichoic acid (n=24), linked, D-alanine substituted + 0.34746 L-Leucine + 0.00793966 Spermidine + 0.00793966 Mn2+ + 0.00180606 Anteisoheptadecanoyllipoteichoic acid (n=24), linked, glucose substituted + 0.00793966 Mg + 0.148326 L-Aspartate + 0.186842 L-Threonine + 0.323695 L-Lysine + 0.00793966 Putrescine + 0.00793966 Sulfate + 0.00858713 Phosphatidylglycerol dioctadecanoyl + 0.00858713 Isoheptadecanoylcardiolipin (B. subtilis) + 0.0819482 L-Histidine + 0.0544956 L-Tryptophan + RNA transcription + 0.00793966 TPP + 0.148326 L-Asparagine + 0.00180606 Bactoprenyl diphosphate + 0.216753 L-Serine + 0.261005 L-Glutamine + DNA replication + 0.00180606 Anteisoheptadecanoyllipoteichoic acid (n=24), linked, D-alanine substituted + 0.00180606 Stearoyllipoteichoic acid (n=24), linked, D-alanine substituted + 0.00793966 Riboflavin + 0.00180606 Isoheptadecanoyllipoteichoic acid (n=24), linked, N-acetyl-D-glucosamine + 0.00793966 Ca2+ + 0.0150121 dCTP + 0.00793966 Fe2+ + 0.00180606 Stearoyllipoteichoic acid (n=24), linked, N-acetyl-D-glucosamine + 0.00858713 Anteisoheptadecanoylcardiolipin (B. subtilis) + 0.00793966 GSH + 0.00180606 Stearoyllipoteichoic acid (n=24), linked, unsubstituted + 0.00793966 Pyridoxal phosphate + 0.00793966 NAD + 0.00180606 tcam + 0.00793966 Calomide + 0.00793966 Menaquinone 8 + 0.0118597 TTP + 0.00793966 Co2+ + 0.00793966 K+ + 0.0118597 dATP + 0.00793966 Ubiquinone-8 + 0.00180606 glycerol teichoic acid (n=45), linked, D-ala substituted + 41.2914 ATP + 0.00793966 fe3 + 0.00793966 ACP + 0.00793966 S-Adenosyl-L-methionine + 0.0261242 CTP + 0.00180606 Anteisoheptadecanoyllipoteichoic acid (n=24), linked, N-acetyl-D-glucosamine + 0.00858713 phosphatidylethanolamine dioctadecanoyl + 0.193398 L-Arginine + 0.00180606 glycerol teichoic acid (n=45), linked, unsubstituted + 0.00793966 Heme + 0.00180606 Isoheptadecanoyllipoteichoic acid (n=24), linked, unsubstituted + 0.261005 L-Glutamate => 41.257 ADP + 0.00722423 Peptidoglycan polymer (n-1 subunits) + 0.00793966 Dimethylbenzimidazole + 41.257 H+ + 0.00793966 Cobinamide + 0.00793966 apo-ACP + Biomass + 0.18489 PPi + 41.2491 Phosphate  (cytosol_0)

5. Teichoic acid (D-alanine substituted) export, EC 3.6.3.40
   Peptidoglycan polymer (n-1 subunits) + Prenol-45n teichoic acid-alanine substituted => glycerol teichoic acid (n=45), linked, D-ala substituted + Undecaprenylphosphate  (cytosol_0)
   Genes: unknown gene

6. Teichoic acid (glucose substituted) export, EC 3.6.3.40
   Peptidoglycan polymer (n-1 subunits) + Prenol-45n teichoic acid-glucose substituted => glycerol teichoic acid (n=45), linked, glucose substituted + Undecaprenylphosphate  (cytosol_0)
   Genes: unknown gene

7. Peptidoglycan subunit synthesis
   Peptidoglycan polymer (n-1 subunits) + Undecaprenyl-diphospho-N-acetylmuramoyl--N-acetylglucosamine-L-ala-D-glu-meso-2-6-diaminopimeloyl-D-ala-D-ala => Bactoprenyl diphosphate + Peptidoglycan polymer (n subunits)  (cytosol_0)
   Genes: unknown gene

8. Teichoic acid (unsubstituted) export, EC 3.6.3.40
   Peptidoglycan polymer (n-1 subunits) + Prenol-45n teichoic acid => glycerol teichoic acid (n=45), linked, unsubstituted + Undecaprenylphosphate  (cytosol_0)
   Genes: unknown gene

9. 2-octaprenylphenol hydroxylase
   O2 + 2 2-Octaprenylphenol => 2 2-Octaprenyl-6-hydroxyphenol  (cytosol_0)
   Genes: unknown gene

10. isochorismate:2-oxoglutarate:cyclodienyltransferase(decarboxylating,, EC 2.5.1.64
   Pyruvate + CO2 + SHCHC => Isochorismate + H+ + 2-Oxoglutarate  (cytosol_0)
   Genes: unknown gene

11. aminopeptidase, EC 3.4.13.18
   H2O + ala-L-asp-L => L-Aspartate + L-Alanine  (cytosol_0)
   Genes: unknown gene

12. acetyl-phosphate ammonia:thioredoxin disulfide, EC 1.21.4.2
   trdox + Acetylphosphate + NH3 + H2O => 2 H+ + Phosphate + trdrd + Glycine  (cytosol_0)
   Genes: unknown gene

13. NADH dehydrogenase (demethylmenaquinone-8 & 0 protons), EC 1.6.5.3
   NAD + 2-Demethylmenaquinol 8 => H+ + NADH + 2-Demethylmenaquinone 8  (cytosol_0)
   Genes: unknown gene

14. CDP-glycerol:poly(glycerophosphate) glycerophosphotransferase, EC 2.7.8.12
   N-Acetyl-beta-D-mannosaminyl-1,4-N-acetyl-D- glucosaminyldiphosphoundecaprenol + 45 CDPglycerol => Prenol-45n teichoic acid + 45 CMP  (cytosol_0)
   Genes: unknown gene

15. Poly(glycerol-phosphate) alpha-glucosyltransferase, EC 2.4.1.52
   Prenol-45n teichoic acid + 45 UDP-glucose => 45 UDP + Prenol-45n teichoic acid-glucose substituted  (cytosol_0)
   Genes: unknown gene

16. D-alanine-poly(phosphoribitol) ligase, EC 6.1.1.13
   45 ATP + Prenol-45n teichoic acid + 45 D-Alanine => 45 AMP + Prenol-45n teichoic acid-alanine substituted + 45 PPi  (cytosol_0)
   Genes: unknown gene

17. cob(II)yrinic acid a,c-diamide reductase
   H+ + NAD + 2 Cob(I)yrinate diamide => 2 Cob(II)yrinate diamide + NADH  (cytosol_0)
   Genes: unknown gene

18. Maltodextrin phosphorylase (maltoheptaose)
   H+ + Phosphate + Maltoheptaose => Glucose-1-phosphate + Maltohexaose  (cytosol_0)
   Genes: unknown gene

19. Maltodextrin phosphorylase (maltohexaose)
   H+ + Phosphate + Maltohexaose => Glucose-1-phosphate + Maltopentaose  (cytosol_0)
   Genes: unknown gene

20. Maltodextrin phosphorylase (maltopentaose)
   H+ + Phosphate + Maltopentaose => Glucose-1-phosphate + Maltotetraose  (cytosol_0)
   Genes: unknown gene

21. RNA transcription
   => RNA transcription  (cytosol_0)
   Genes: unknown gene

22. aminopeptidase, EC 3.4.13.18
   H2O + Gly-Gln => L-Glutamine + Glycine  (cytosol_0)
   Genes: unknown gene

23. CTP pyriphosphate-lyase (cyclizing), EC 4.6.1.6
   3',5'-Cyclic CMP + PPi => CTP  (cytosol_0)
   Genes: unknown gene

24. isoheptadecanoyl-phosphatidate cytidylyltransferase, EC 2.7.7.41
   1,2-diisoheptadecanoyl-sn-glycerol 3-phosphate + CTP => CDP-1,2-diisoheptadecanoylglycerol + PPi  (cytosol_0)
   Genes: unknown gene

25. isoheptadecanoyl-CDPdiacylglycerol:sn-glycerol-3-phosphate 3-phosphatidyltransferase, EC 2.7.8.5
   CDP-1,2-diisoheptadecanoylglycerol + Glycerol-3-phosphate => Diisoheptadecanoylphosphatidylglycerophosphate + CMP  (cytosol_0)
   Genes: unknown gene

26. isoheptadecanoyl-Phosphatidylglycerophosphate phosphohydrolase, EC 3.1.3.27
   H2O + Diisoheptadecanoylphosphatidylglycerophosphate => H+ + Phosphate + Diisoheptadecanoylphosphatidylglycerol  (cytosol_0)
   Genes: unknown gene

27. isoheptadecanoyl-cardiolipin synthase
   2 Diisoheptadecanoylphosphatidylglycerol => Isoheptadecanoylcardiolipin (B. subtilis) + Glycerol  (cytosol_0)
   Genes: unknown gene

28. Glycerophosphodiester phosphodiesterase (Glycerophosphoglycerol), EC 3.1.4.46
   Glycerol-3-phosphate + Glycerol => H2O + Glycerophosphoglycerol  (cytosol_0)
   Genes: unknown gene

29. Lysophospholipase L2 (2-acylglycerophosphoglycerol, n-C18:0), EC 3.1.1.5
   ocdca + H+ + Glycerophosphoglycerol => H2O + 2-Acyl-sn-glycero-3-phosphoglycerol octadecanoyl  (cytosol_0)
   Genes: unknown gene

30. Phospholipase A1 (phosphatidylglycerol, n-C18:0) (periplasm), EC 3.1.1.32
   ocdca + H+ + 2-Acyl-sn-glycero-3-phosphoglycerol octadecanoyl => H2O + Phosphatidylglycerol dioctadecanoyl  (cytosol_0)
   Genes: unknown gene

31. stearoyl-cardiolipin synthase
   2 Phosphatidylglycerol dioctadecanoyl => Stearoylcardiolipin (B. subtilis) + Glycerol  (cytosol_0)
   Genes: unknown gene

32. isoheptadecanoyl-CDPdiacylglycerol-serine O-phosphatidyltransferase, EC 2.7.8.8
   CDP-1,2-diisoheptadecanoylglycerol + L-Serine => H+ + Diisoheptadecanoylphosphatidylserine + CMP  (cytosol_0)
   Genes: unknown gene

33. isoheptadecanoyl-phosphatidylserine decarboxylase, EC 4.1.1.65
   2 H+ + Diisoheptadecanoylphosphatidylserine => Diisoheptadecanoylphosphatidylethanolamine + CO2  (cytosol_0)
   Genes: unknown gene

34. anteisoheptadecanoyl-phosphatidate cytidylyltransferase, EC 2.7.7.41
   1,2-dianteisoheptadecanoyl-sn-glycerol 3-phosphate + CTP => CDP-1,2-dianteisoheptadecanoylglycerol + PPi  (cytosol_0)
   Genes: unknown gene

35. anteisoheptadecanoyl-CDPdiacylglycerol-serine O-phosphatidyltransferase, EC 2.7.8.8
   CDP-1,2-dianteisoheptadecanoylglycerol + L-Serine => Dianteisoheptadecanoylphosphatidylserine + H+ + CMP  (cytosol_0)
   Genes: unknown gene

36. anteisoheptadecanoyl-phosphatidylserine decarboxylase, EC 4.1.1.65
   Dianteisoheptadecanoylphosphatidylserine + 2 H+ => Dianteisoheptadecanoylphosphatidylethanolamine + CO2  (cytosol_0)
   Genes: unknown gene

37. anteisoheptadecanoyl-CDPdiacylglycerol:sn-glycerol-3-phosphate 3-phosphatidyltransferase, EC 2.7.8.5
   CDP-1,2-dianteisoheptadecanoylglycerol + Glycerol-3-phosphate => Dianteisoheptadecanoylphosphatidylglycerophosphate + CMP  (cytosol_0)
   Genes: unknown gene

38. anteisoheptadecanoyl-Phosphatidylglycerophosphate phosphohydrolase, EC 3.1.3.27
   Dianteisoheptadecanoylphosphatidylglycerophosphate + H2O => Dianteisoheptadecanoylphosphatidylglycerol + H+ + Phosphate  (cytosol_0)
   Genes: unknown gene

39. anteisoheptadecanoyl-cardiolipin synthase
   2 Dianteisoheptadecanoylphosphatidylglycerol => Anteisoheptadecanoylcardiolipin (B. subtilis) + Glycerol  (cytosol_0)
   Genes: unknown gene

40. aminopeptidase
   H+ + H2O + met-L-ala-L => L-Methionine + L-Alanine  (cytosol_0)
   Genes: unknown gene

41. fatty-acid--CoA ligase
   phenol palmitic acid + H+ + ATP + CoA => AMP + phenol palmitic coenzyme A + PPi  (cytosol_0)
   Genes: unknown gene

42. transacylase
   ACP + phenol palmitic coenzyme A => CoA + phenol palmitic acid ACP  (cytosol_0)
   Genes: unknown gene

43. fatty-acyl-ACP synthase (phdca)
   phenol palmitic acid ACP + 16 NADP + 8 ACP + 8 H2O + 8 CO2 => 24 H+ + 16 NADPH + 4-hydroxybenzoyl ACP + 8 Malonyl-acyl-carrierprotein-  (cytosol_0)
   Genes: unknown gene

44. 3-methylbutanoyl-ACP:malonyl-[acyl-carrier-protein] C-acyltransferase (decarboxylating), EC 2.3.1.0
   H+ + isovaleryl-ACP + Malonyl-acyl-carrierprotein- => 5-methyl-3-oxo-hexanoyl-ACP + ACP + CO2  (cytosol_0)
   Genes: unknown gene

45. C180SN
   Octadecanoyl-ACP + 16 NADP + 7 ACP + 8 H2O + 7 CO2 => 23 H+ + Acetoacetyl-ACP + 16 NADPH + 7 Malonyl-acyl-carrierprotein-  (cytosol_0)
   Genes: unknown gene

46. 9-methyl-decanoyl-ACP:malonyl-[acyl-carrier-protein] C-acyltransferase (decarboxylating), EC 2.3.1.0
   9-methyl-decanoyl-ACP + H+ + Malonyl-acyl-carrierprotein- => ACP + CO2 + 11-methyl-3-oxo-dodecanoyl-ACP  (cytosol_0)
   Genes: unknown gene

47. 2-methylbutanoyl-CoA:[acyl-carrier-protein] transferase, EC 2.3.1.0
   ACP + 2-Methylbutyryl-CoA => 2-methylbutyryl-ACP + CoA  (cytosol_0)
   Genes: unknown gene

48. 4-methyl-3-oxo-hexanoyl-ACP:malonyl-[acyl-carrier-protein] C-acyltransferase (decarboxylating), EC 2.3.1.0
   H+ + 2-methylbutyryl-ACP + Malonyl-acyl-carrierprotein- => 4-methyl-3-oxo-hexanoyl-ACP + ACP + CO2  (cytosol_0)
   Genes: unknown gene

49. 3-methylbutanoyl-CoA:[acyl-carrier-protein] transferase, EC 2.3.1.0
   ACP + Isovaleryl-CoA => isovaleryl-ACP + CoA  (cytosol_0)
   Genes: unknown gene

50. 4-methyl-3-oxo-hexanoyl-ACP:NADP+ oxidoreductase, EC 1.1.1.0
   4-methyl-3-oxo-hexanoyl-ACP + H+ + NADPH => NADP + 4-methyl-3-hydroxy-hexanoyl-ACP  (cytosol_0)
   Genes: unknown gene

51. 4-methyl-3-hydroxy-hexanoyl-ACP hydro-lyase, EC 4.2.1.0
   4-methyl-3-hydroxy-hexanoyl-ACP => H2O + 4-methyl-trans-hex-2-enoyl-ACP  (cytosol_0)
   Genes: unknown gene

52. 4-methyl-trans-hex-2-enoyl-ACP:NADP+ oxidoreductase (A-specific), EC 1.3.1.0
   H+ + 4-methyl-trans-hex-2-enoyl-ACP + NADPH => NADP + 4-methyl-hexanoyl-ACP  (cytosol_0)
   Genes: unknown gene

53. 4-methyl-hexanoyl-ACP:malonyl-[acyl-carrier-protein] C-acyltransferase (decarboxylating), EC 2.3.1.0
   H+ + Malonyl-acyl-carrierprotein- + 4-methyl-hexanoyl-ACP => ACP + CO2 + 6-methyl-3-oxo-octanoyl-ACP  (cytosol_0)
   Genes: unknown gene

54. 6-methyl-3-oxo-octanoyl-ACP:NADP+ oxidoreductase, EC 1.1.1.0
   H+ + 6-methyl-3-oxo-octanoyl-ACP + NADPH => 6-methyl-3-hydroxy-octanoyl-ACP + NADP  (cytosol_0)
   Genes: unknown gene

55. 6-methyl-3-hydroxy-octanoyl-ACP hydro-lyase, EC 4.2.1.0
   6-methyl-3-hydroxy-octanoyl-ACP => H2O + 6-methyl-trans-oct-2-enoyl-ACP  (cytosol_0)
   Genes: unknown gene

56. 6-methyl-trans-oct-2-enoyl-ACP:NADP+ oxidoreductase (A-specific), EC 1.3.1.0
   H+ + 6-methyl-trans-oct-2-enoyl-ACP + NADPH => NADP + 6-methyl-octanoyl-ACP  (cytosol_0)
   Genes: unknown gene

57. 6-methyl-octanoyl-ACP:malonyl-[acyl-carrier-protein] C-acyltransferase (decarboxylating), EC 2.3.1.0
   H+ + 6-methyl-octanoyl-ACP + Malonyl-acyl-carrierprotein- => ACP + CO2 + 8-methyl-3-oxo-decanoyl-ACP  (cytosol_0)
   Genes: unknown gene

58. 8-methyl-3-oxo-decanoyl-ACP:NADP+ oxidoreductase, EC 1.1.1.0
   H+ + 8-methyl-3-oxo-decanoyl-ACP + NADPH => NADP + 8-methyl-3-hydroxy-decanoyl-ACP  (cytosol_0)
   Genes: unknown gene

59. 8-methyl-3-hydroxy-decanoyl-ACP hydro-lyase, EC 4.2.1.0
   8-methyl-3-hydroxy-decanoyl-ACP => 8-methyl-trans-dec-2-enoyl-ACP + H2O  (cytosol_0)
   Genes: unknown gene

60. 8-methyl-trans-dec-2-enoyl-ACP:NADP+ oxidoreductase (A-specific), EC 1.3.1.0
   8-methyl-trans-dec-2-enoyl-ACP + H+ + NADPH => 8-methyl-decanoyl-ACP + NADP  (cytosol_0)
   Genes: unknown gene

61. 8-methyl-decanoyl-ACP:malonyl-[acyl-carrier-protein] C-acyltransferase (decarboxylating), EC 2.3.1.0
   8-methyl-decanoyl-ACP + H+ + Malonyl-acyl-carrierprotein- => ACP + CO2 + 10-methyl-3-oxo-dodecanoyl-ACP  (cytosol_0)
   Genes: unknown gene

62. 10-methyl-3-oxo-dodecanoyl-ACP:NADP+ oxidoreductase, EC 1.1.1.0
   H+ + 10-methyl-3-oxo-dodecanoyl-ACP + NADPH => 10-methyl-3-hydroxy-dodecanoyl-ACP + NADP  (cytosol_0)
   Genes: unknown gene

63. 10-methyl-3-hydroxy-dodecanoyl-ACP hydro-lyase, EC 4.2.1.0
   10-methyl-3-hydroxy-dodecanoyl-ACP => H2O + 10-methyl-trans-dodec-2-enoyl-ACP  (cytosol_0)
   Genes: unknown gene

64. 10-methyl-trans-dodec-2-enoyl-ACP:NADP+ oxidoreductase (A-specific), EC 1.3.1.0
   H+ + 10-methyl-trans-dodec-2-enoyl-ACP + NADPH => 10-methyl-dodecanoyl-ACP + NADP  (cytosol_0)
   Genes: unknown gene

65. 10-methyl-dodecanoyl-ACP:malonyl-[acyl-carrier-protein] C-acyltransferase (decarboxylating), EC 2.3.1.0
   10-methyl-dodecanoyl-ACP + H+ + Malonyl-acyl-carrierprotein- => ACP + CO2 + 12-methyl-3-oxo-tetra-decanoyl-ACP  (cytosol_0)
   Genes: unknown gene

66. 12-methyl-3-oxo-tetra-decanoyl-ACP:NADP+ oxidoreductase, EC 1.1.1.0
   H+ + 12-methyl-3-oxo-tetra-decanoyl-ACP + NADPH => 12-methyl-3-hydroxy-tetra-decanoyl-ACP + NADP  (cytosol_0)
   Genes: unknown gene

67. 12-methyl-3-hydroxy-tetra-decanoyl-ACP hydro-lyase, EC 4.2.1.0
   12-methyl-3-hydroxy-tetra-decanoyl-ACP => H2O + 12-methyl-trans-tetra-dec-2-enoyl-ACP  (cytosol_0)
   Genes: unknown gene

68. 12-methyl-trans-tetra-dec-2-enoyl-ACP:NADP+ oxidoreductase (A-specific), EC 1.3.1.0
   H+ + 12-methyl-trans-tetra-dec-2-enoyl-ACP + NADPH => 12-methyl-tetra-decanoyl-ACP + NADP  (cytosol_0)
   Genes: unknown gene

69. 12-methyl-tetra-decanoyl-ACP:malonyl-[acyl-carrier-protein] C-acyltransferase (decarboxylating), EC 2.3.1.0
   12-methyl-tetra-decanoyl-ACP + H+ + Malonyl-acyl-carrierprotein- => ACP + CO2 + 14-methyl-3-oxo-hexa-decanoyl-ACP  (cytosol_0)
   Genes: unknown gene

70. 14-methyl-3-oxo-hexa-decanoyl-ACP:NADP+ oxidoreductase, EC 1.1.1.0
   H+ + 14-methyl-3-oxo-hexa-decanoyl-ACP + NADPH => 14-methyl-3-hydroxy-hexa-decanoyl-ACP + NADP  (cytosol_0)
   Genes: unknown gene

71. 14-methyl-3-hydroxy-hexa-decanoyl-ACP hydro-lyase, EC 4.2.1.0
   14-methyl-3-hydroxy-hexa-decanoyl-ACP => 14-methyl-trans-hexa-dec-2-enoyl-ACP + H2O  (cytosol_0)
   Genes: unknown gene

72. 14-methyl-trans-hexa-dec-2-enoyl-ACP:NADP+ oxidoreductase (A-specific), EC 1.3.1.0
   14-methyl-trans-hexa-dec-2-enoyl-ACP + H+ + NADPH => 14-methyl-hexa-decanoyl-ACP + NADP  (cytosol_0)
   Genes: unknown gene

73. 14-methyl-hexa-decanoyl-ACP:[acyl-carrier-protein] transferase, EC 2.3.1.0
   14-methyl-hexa-decanoyl-ACP + CoA => fa12coa + ACP  (cytosol_0)
   Genes: unknown gene

74. anteisoheptadecanoyl-1-acylglycerol-3-phosphate O-acyltransferase, EC 2.3.1.51
   1-anteisoheptadecanoyl-sn-glycerol 3-phosphate + fa12coa => 1,2-dianteisoheptadecanoyl-sn-glycerol 3-phosphate + CoA  (cytosol_0)
   Genes: unknown gene

75. anteisoheptadecanoyl-Diacylglycerol kinase, EC 2.7.1.107
   1,2-dianteisoheptadecanoyl-sn-glycerol 3-phosphate + ADP => 1,2-Dianteisoheptadecanoyl-sn-glycerol + ATP  (cytosol_0)
   Genes: unknown gene

76. anteisoheptadecanoyl-UDP-glucosyltransferase (monoglucosyl)
   1,2-Dianteisoheptadecanoyl-sn-glycerol + UDP-glucose => UDP + Monoglucosyl-1,2 dianteisoheptadecanoylglycerol  (cytosol_0)
   Genes: unknown gene

77. anteisoheptadecanoyl-UDP-glucosyltransferase (diglucosyl)
   Monoglucosyl-1,2 dianteisoheptadecanoylglycerol + UDP-glucose => UDP + Diglucosyl-1,2 dianteisoheptadecanoylglycerol  (cytosol_0)
   Genes: unknown gene

78. anteisoheptadecanoyl-lipoteichoic acid synthesis (n=24), linked, unsubstituted, EC 2.7.8.12
   Diglucosyl-1,2 dianteisoheptadecanoylglycerol + 24 CDPglycerol => Anteisoheptadecanoyllipoteichoic acid (n=24), linked, unsubstituted + 24 CMP  (cytosol_0)
   Genes: unknown gene

79. anteisoheptadecanoyl-lipoteichoic acid synthesis (n=24), linked, glucose substituted, EC 2.4.1.52
   24 UDP-glucose + Anteisoheptadecanoyllipoteichoic acid (n=24), linked, unsubstituted => Anteisoheptadecanoyllipoteichoic acid (n=24), linked, glucose substituted + 24 UDP  (cytosol_0)
   Genes: unknown gene

80. anteisoheptadecanoyl-lipoteichoic acid synthesis (n=24), linked, N-acetylglucosamine substituted, EC 2.7.8.-
   24 UDP-N-acetylglucosamine + Anteisoheptadecanoyllipoteichoic acid (n=24), linked, unsubstituted => 24 UDP + Anteisoheptadecanoyllipoteichoic acid (n=24), linked, N-acetyl-D-glucosamine  (cytosol_0)
   Genes: unknown gene

81. anteisoheptadecanoyl-lipoteichoic acid synthesis (n=24), unlinked, D-alanine substituted
   24 ATP + Anteisoheptadecanoyllipoteichoic acid (n=24), linked, unsubstituted + 24 D-Alanine => Anteisoheptadecanoyllipoteichoic acid (n=24), linked, D-alanine substituted + 24 AMP + 24 PPi  (cytosol_0)
   Genes: unknown gene

82. anteisoheptadecanoyl-glycerol-3-phosphate O-acyltransferase, EC 2.3.1.15
   fa12coa + Glycerol-3-phosphate => 1-anteisoheptadecanoyl-sn-glycerol 3-phosphate + CoA  (cytosol_0)
   Genes: unknown gene

83. 11-methyl-3-oxo-dodecanoyl-ACP:NADP+ oxidoreductase, EC 1.1.1.0
   H+ + 11-methyl-3-oxo-dodecanoyl-ACP + NADPH => 11-methyl-3-hydroxy-dodecanoyl-ACP + NADP  (cytosol_0)
   Genes: unknown gene

84. 11-methyl-3-hydroxy-dodecanoyl-ACP hydro-lyase, EC 4.2.1.0
   11-methyl-3-hydroxy-dodecanoyl-ACP => H2O + 11-methyl-trans-dodec-2-enoyl-ACP  (cytosol_0)
   Genes: unknown gene

85. 11-methyl-trans-dodec-2-enoyl-ACP:NADP+ oxidoreductase (A-specific), EC 1.3.1.0
   H+ + 11-methyl-trans-dodec-2-enoyl-ACP + NADPH => NADP + 11-methyl-dodecanoyl-ACP  (cytosol_0)
   Genes: unknown gene

86. 11-methyl-dodecanoyl-ACP:malonyl-[acyl-carrier-protein] C-acyltransferase (decarboxylating), EC 2.3.1.0
   H+ + Malonyl-acyl-carrierprotein- + 11-methyl-dodecanoyl-ACP => 13-methyl-3-oxo-tetra-decanoyl-ACP + ACP + CO2  (cytosol_0)
   Genes: unknown gene

87. 13-methyl-3-oxo-tetra-decanoyl-ACP:NADP+ oxidoreductase, EC 1.1.1.0
   13-methyl-3-oxo-tetra-decanoyl-ACP + H+ + NADPH => NADP + 13-methyl-3-hydroxy-tetra-decanoyl-ACP  (cytosol_0)
   Genes: unknown gene

88. 13-methyl-3-hydroxy-tetra-decanoyl-ACP hydro-lyase, EC 4.2.1.0
   13-methyl-3-hydroxy-tetra-decanoyl-ACP => H2O + 13-methyl-trans-tetra-dec-2-enoyl-ACP  (cytosol_0)
   Genes: unknown gene

89. 13-methyl-trans-tetra-dec-2-enoyl-ACP:NAD+ oxidoreductase (A-specific), EC 1.3.1.0
   H+ + NADH + 13-methyl-trans-tetra-dec-2-enoyl-ACP => 13-methyl-tetra-decanoyl-ACP + NAD  (cytosol_0)
   Genes: unknown gene

90. 13-methyl-tetra-decanoyl-ACP:malonyl-[acyl-carrier-protein] C-acyltransferase (decarboxylating), EC 2.3.1.0
   13-methyl-tetra-decanoyl-ACP + H+ + Malonyl-acyl-carrierprotein- => 15-methyl-3-oxo-hexa-decanoyl-ACP + ACP + CO2  (cytosol_0)
   Genes: unknown gene

91. 15-methyl-3-oxo-hexa-decanoyl-ACP:NADP+ oxidoreductase, EC 1.1.1.0
   15-methyl-3-oxo-hexa-decanoyl-ACP + H+ + NADPH => NADP + 15-methyl-3-hydroxy-hexa-decanoyl-ACP  (cytosol_0)
   Genes: unknown gene

92. 15-methyl-3-hydroxy-hexa-decanoyl-ACP hydro-lyase, EC 4.2.1.0
   15-methyl-3-hydroxy-hexa-decanoyl-ACP => H2O + 15-methyl-trans-hexa-dec-2-enoyl-ACP  (cytosol_0)
   Genes: unknown gene

93. 15-methyl-trans-hexa-dec-2-enoyl-ACP:NAD+ oxidoreductase (A-specific), EC 1.3.1.0
   H+ + NADH + 15-methyl-trans-hexa-dec-2-enoyl-ACP => NAD + 15-methyl-hexa-decanoyl-ACP  (cytosol_0)
   Genes: unknown gene

94. 15-methyl-hexa-decanoyl-ACP:[acyl-carrier-protein] transferase, EC 2.3.1.0
   15-methyl-hexa-decanoyl-ACP + CoA => ACP + fa11coa  (cytosol_0)
   Genes: unknown gene

95. isoheptadecanoyl-1-acylglycerol-3-phosphate O-acyltransferase, EC 2.3.1.51
   fa11coa + 1-isoheptadecanoyl-sn-glycerol 3-phosphate => 1,2-diisoheptadecanoyl-sn-glycerol 3-phosphate + CoA  (cytosol_0)
   Genes: unknown gene

96. isoheptadecanoyl-Diacylglycerol kinase, EC 2.7.1.107
   1,2-diisoheptadecanoyl-sn-glycerol 3-phosphate + ADP => ATP + 1,2-Diisoheptadecanoyl-sn-glycerol  (cytosol_0)
   Genes: unknown gene

97. isoheptadecanoyl-UDP-glucosyltransferase (monoglucosyl)
   UDP-glucose + 1,2-Diisoheptadecanoyl-sn-glycerol => Monoglucosyl-1,2 diisoheptadecanoylglycerol + UDP  (cytosol_0)
   Genes: unknown gene

98. isoheptadecanoyl-UDP-glucosyltransferase (diglucosyl)
   Monoglucosyl-1,2 diisoheptadecanoylglycerol + UDP-glucose => UDP + Diglucosyl-1,2 diisoheptadecanoylglycerol  (cytosol_0)
   Genes: unknown gene

99. isoheptadecanoyl-lipoteichoic acid synthesis (n=24), linked, unsubstituted, EC 2.7.8.12
   Diglucosyl-1,2 diisoheptadecanoylglycerol + 24 CDPglycerol => Isoheptadecanoyllipoteichoic acid (n=24), linked, unsubstituted + 24 CMP  (cytosol_0)
   Genes: unknown gene

100. isoheptadecanoyl-lipoteichoic acid synthesis (n=24), unlinked, D-alanine substituted
   24 ATP + Isoheptadecanoyllipoteichoic acid (n=24), linked, unsubstituted + 24 D-Alanine => 24 AMP + 24 PPi + Isoheptadecanoyllipoteichoic acid (n=24), linked, D-alanine substituted  (cytosol_0)
   Genes: unknown gene

101. isoheptadecanoyl-lipoteichoic acid synthesis (n=24), linked, glucose substituted, EC 2.4.1.52
   Isoheptadecanoyllipoteichoic acid (n=24), linked, unsubstituted + 24 UDP-glucose => 24 UDP + Isoheptadecanoyllipoteichoic acid (n=24), linked, glucose substituted  (cytosol_0)
   Genes: unknown gene

102. isoheptadecanoyl-lipoteichoic acid synthesis (n=24), linked, N-acetylglucosamine substituted, EC 2.7.8.-
   Isoheptadecanoyllipoteichoic acid (n=24), linked, unsubstituted + 24 UDP-N-acetylglucosamine => Isoheptadecanoyllipoteichoic acid (n=24), linked, N-acetyl-D-glucosamine + 24 UDP  (cytosol_0)
   Genes: unknown gene

103. isoheptadecanoyl-glycerol-3-phosphate O-acyltransferase, EC 2.3.1.15
   Glycerol-3-phosphate + fa11coa => 1-isoheptadecanoyl-sn-glycerol 3-phosphate + CoA  (cytosol_0)
   Genes: unknown gene

104. 5-methyl-hexanoyl-ACP:malonyl-[acyl-carrier-protein] C-acyltransferase (decarboxylating), EC 2.3.1.0
   H+ + 5-methyl-hexanoyl-ACP + Malonyl-acyl-carrierprotein- => ACP + CO2 + 7-methyl-3-oxo-octanoyl-ACP  (cytosol_0)
   Genes: unknown gene

105. 7-methyl-3-oxo-octanoyl-ACP:NADP+ oxidoreductase, EC 1.1.1.0
   H+ + 7-methyl-3-oxo-octanoyl-ACP + NADPH => NADP + 7-methyl-3-hydroxy-octanoyl-ACP  (cytosol_0)
   Genes: unknown gene

106. 7-methyl-3-hydroxy-octanoyl-ACP hydro-lyase, EC 4.2.1.0
   7-methyl-3-hydroxy-octanoyl-ACP => 7-methyl-trans-oct-2-enoyl-ACP + H2O  (cytosol_0)
   Genes: unknown gene

107. 7-methyl-trans-oct-2-enoyl-ACP:NADP+ oxidoreductase (A-specific), EC 1.3.1.0
   7-methyl-trans-oct-2-enoyl-ACP + H+ + NADPH => NADP + 7-methyl-octanoyl-ACP  (cytosol_0)
   Genes: unknown gene

108. 7-methyl-octanoyl-ACP:malonyl-[acyl-carrier-protein] C-acyltransferase (decarboxylating), EC 2.3.1.0
   H+ + Malonyl-acyl-carrierprotein- + 7-methyl-octanoyl-ACP => 9-methyl-3-oxo-decanoyl-ACP + ACP + CO2  (cytosol_0)
   Genes: unknown gene

109. 9-methyl-3-oxo-decanoyl-ACP:NADP+ oxidoreductase, EC 1.1.1.0
   9-methyl-3-oxo-decanoyl-ACP + H+ + NADPH => NADP + 9-methyl-3-hydroxy-decanoyl-ACP  (cytosol_0)
   Genes: unknown gene

110. 9-methyl-3-hydroxy-decanoyl-ACP hydro-lyase, EC 4.2.1.0
   9-methyl-3-hydroxy-decanoyl-ACP => H2O + 9-methyl-trans-dec-2-enoyl-ACP  (cytosol_0)
   Genes: unknown gene

111. 9-methyl-trans-dec-2-enoyl-ACP:NADP+ oxidoreductase (A-specific), EC 1.3.1.0
   H+ + 9-methyl-trans-dec-2-enoyl-ACP + NADPH => 9-methyl-decanoyl-ACP + NADP  (cytosol_0)
   Genes: unknown gene

112. 5-methyl-3-oxo-hexanoyl-ACP:NADP+ oxidoreductase, EC 1.1.1.0
   5-methyl-3-oxo-hexanoyl-ACP + H+ + NADPH => NADP + 5-methyl-3-hydroxy-hexanoyl-ACP  (cytosol_0)
   Genes: unknown gene

113. 5-methyl-3-hydroxy-hexanoyl-ACP hydro-lyase, EC 4.2.1.0
   5-methyl-3-hydroxy-hexanoyl-ACP => H2O + 5-methyl-trans-hex-2-enoyl-ACP  (cytosol_0)
   Genes: unknown gene

114. 5-methyl-trans-hex-2-enoyl-ACP:NADP+ oxidoreductase (A-specific), EC 1.3.1.0
   H+ + 5-methyl-trans-hex-2-enoyl-ACP + NADPH => NADP + 5-methyl-hexanoyl-ACP  (cytosol_0)
   Genes: unknown gene

115. acyl-[acyl-carrier-protein] synthetase
   4-hydroxybenzoyl ACP + AMP + PPi => ACP + 4-Hydroxybenzoate + H+ + ATP  (cytosol_0)
   Genes: unknown gene

116. alpha-D-Glucose-1-phosphate:alpha-D-glucose-1-phosphate, EC 2.4.1.139
   2 H+ + Maltose + 2 Phosphate => H2O + 2 Glucose-1-phosphate  (cytosol_0)
   Genes: unknown gene

117. S-adenosylmethione:2-demthylmenaquinone methyltransferase (menaquinone 7)
   H+ + S-Adenosyl-homocysteine + Menaquinone 7 => S-Adenosyl-L-methionine + 2dmmq7  (cytosol_0)
   Genes: unknown gene

118. DHNAOT7
   CO2 + NADH + PPi + 2dmmq7 => 1-4-Dihydroxy-2-naphthoate + all-trans-Heptaprenyl diphosphate + NAD  (cytosol_0)
   Genes: unknown gene

119. O-Succinylbenzoyl-CoA 1,4-dihydroxy-2-naphthoate-lyase, EC 4.1.3.36
   1-4-Dihydroxy-2-naphthoate + CoA => Succinylbenzoyl-CoA  (cytosol_0)
   Genes: unknown gene

120. rxn12008, EC 2.5.1.-
   Isopentenyldiphosphate + all-trans-Heptaprenyl diphosphate => Farnesylfarnesylgeraniol + PPi  (cytosol_0)
   Genes: unknown gene

121. (E)-octaprenyl-diphosphate:isopentenyl-diphosphate, EC 2.5.1.11
   Isopentenyldiphosphate + Farnesylfarnesylgeraniol => PPi + Solanesyl diphosphate  (cytosol_0)
   Genes: unknown gene

122. (E)-nonaprenyl-diphosphate:isopentenyl-diphosphatenonaprenyltranstransferase, EC 2.5.1.-
   Isopentenyldiphosphate + Solanesyl diphosphate => all trans Decaprenyl diphosphate + PPi  (cytosol_0)
   Genes: unknown gene

123. di-trans,poly-cis-decaprenyl-diphosphate:isopentenyl-diphosphate, EC 2.5.1.31
   Isopentenyldiphosphate + all trans Decaprenyl diphosphate => Bactoprenyl diphosphate + PPi  (cytosol_0)
   Genes: unknown gene

124. trans-hexaprenyltranstransferase, EC 2.5.1.30
   all-trans-Heptaprenyl diphosphate + PPi => all-trans-Hexaprenyl diphosphate + Isopentenyldiphosphate  (cytosol_0)
   Genes: unknown gene

125. Lysophospholipase L2 (2-acylglycerophosphoethanolamine, n-C18:0), EC 3.1.1.5
   ocdca + H+ + Glycerophosphoethanolamine => 2-Acyl-sn-glycero-3-phosphoethanolamine (n-C18:0) + H2O  (cytosol_0)
   Genes: unknown gene

126. Phospholipase A1 (phosphatidylethanolamine, n-C18:0) (periplasm), EC 3.1.1.32
   ocdca + H+ + 2-Acyl-sn-glycero-3-phosphoethanolamine (n-C18:0) => phosphatidylethanolamine dioctadecanoyl + H2O  (cytosol_0)
   Genes: unknown gene

127. 2-octaprenyl-6-methoxyphenol hydroxylase
   2-Octaprenyl-6-methoxyphenol + O2 => H2O + 2-Octaprenyl-6-methoxy-1,4-benzoquinone  (cytosol_0)
   Genes: unknown gene

128. 3-isopropylmalate dehydrogenase
   NAD + 2-Isopropylmalate => CO2 + NADH + 4MOP  (cytosol_0)
   Genes: unknown gene

129. aminopeptidase
   gly-asn-L + H2O => L-Asparagine + Glycine  (cytosol_0)
   Genes: unknown gene

130. N-formyltyrosine oxidase
   NADP + N,N-bisformyl-dityrosine => H+ + 2 N-Formyl-L-tyrosine + NADPH  (cytosol_0)
   Genes: unknown gene

131. L-tyrosine N-formyltransferase
   H+ + N-Formyl-L-tyrosine + Tetrahydrofolate => 10-Formyltetrahydrofolate + L-Tyrosine  (cytosol_0)
   Genes: unknown gene

132. aminopeptidase
   H2O + ala-L-glu-L => L-Glutamate + L-Alanine  (cytosol_0)
   Genes: unknown gene

133. Hydrogenobyrinate  <=> Hydrogenobyrinate a,c diamide
   Hydrogenobyrinate diamide + PPi + 2 L-Glutamate + 2 ADP => 2 ATP + H2O + Hydrogenobyrinate + 2 L-Glutamine  (cytosol_0)
   Genes: unknown gene

134. Maltodextrin glucosidase (dextrin)
   5 H2O + Dextrin => 6 D-Glucose  (cytosol_0)
   Genes: unknown gene

135. Lysophospholipase L2 (2-acylglycerophosphotidate, n-C18:0), EC 3.1.1.5
   ocdca + H+ + Glycerol-3-phosphate => 2-octadecanoyl-sn-glycerol 3-phosphate + H2O  (cytosol_0)
   Genes: unknown gene

136. Phospholipase A1 (phosphatidate, n-C18:0) (periplasm), EC 3.1.1.32
   2-octadecanoyl-sn-glycerol 3-phosphate + ocdca + H+ => H2O + 1,2-dioctadecanoyl-sn-glycerol 3-phosphate  (cytosol_0)
   Genes: unknown gene

137. diacylglycerol kinase (n-C18:0), EC 2.7.1.107
   1,2-dioctadecanoyl-sn-glycerol 3-phosphate + ADP => ATP + 1,2-Diacyl-sn-glycerol dioctadecanoyl  (cytosol_0)
   Genes: unknown gene

138. stearoyl-UDP-glucosyltransferase (monoglucosyl)
   1,2-Diacyl-sn-glycerol dioctadecanoyl + UDP-glucose => UDP + Monoglucosyl-1,2 distearoylglycerol  (cytosol_0)
   Genes: unknown gene

139. stearoyl-UDP-glucosyltransferase (diglucosyl)
   UDP-glucose + Monoglucosyl-1,2 distearoylglycerol => UDP + Diglucosyl-1,2 distearoylglycerol  (cytosol_0)
   Genes: unknown gene

140. stearoyl-lipoteichoic acid synthesis (n=24), linked, unsubstituted, EC 2.7.8.12
   Diglucosyl-1,2 distearoylglycerol + 24 CDPglycerol => Stearoyllipoteichoic acid (n=24), linked, unsubstituted + 24 CMP  (cytosol_0)
   Genes: unknown gene

141. stearoyl-lipoteichoic acid synthesis (n=24), linked, glucose substituted, EC 2.4.1.52
   Stearoyllipoteichoic acid (n=24), linked, unsubstituted + 24 UDP-glucose => 24 UDP + Stearoyllipoteichoic acid (n=24), linked, glucose substituted  (cytosol_0)
   Genes: unknown gene

142. stearoyl-lipoteichoic acid synthesis (n=24), linked, N-acetylglucosamine substituted, EC 2.7.8.-
   Stearoyllipoteichoic acid (n=24), linked, unsubstituted + 24 UDP-N-acetylglucosamine => 24 UDP + Stearoyllipoteichoic acid (n=24), linked, N-acetyl-D-glucosamine  (cytosol_0)
   Genes: unknown gene

143. stearoyl-lipoteichoic acid synthesis (n=24), unlinked, D-alanine substituted
   24 ATP + Stearoyllipoteichoic acid (n=24), linked, unsubstituted + 24 D-Alanine => Stearoyllipoteichoic acid (n=24), linked, D-alanine substituted + 24 AMP + 24 PPi  (cytosol_0)
   Genes: unknown gene

144. Sulfate adenyltransferase, EC 2.7.7.4
   APS + Phosphate + PPi + GDP => ATP + Sulfate + H2O + GTP  (cytosol_0)
   Genes: unknown gene

145. Aminotransferase
   p-hydroxyphenylpyruvate + L-Isoleucine => 3MOP + L-Tyrosine  (cytosol_0)
   Genes: unknown gene

146. DNA replication
   => DNA replication  (cytosol_0)
   Genes: unknown gene

147. TECA4S
   H2O + 30 UDP-N-acetyl-D-galactosamine + 30 UDP-glucose => 30 UMP + 30 UDP + tcam  (cytosol_0)
   Genes: unknown gene

148. EX H
   H+ <=> H_b  (extracellular_0)